One subsystem of 1423749.3 (emmamglass/ProbioticsAndWomensHealth), a genome-scale metabolic model of Limosilactobacillus gastricus DSM 16045: 3 reactions and 4 genes.
The model file names no subsystems; reactions are grouped by the subsystem or pathway that their identifiers have in BiGG, VMH, KEGG or MetaCyc, so a group may be only a fragment of its pathway.
The model names genes by KEGG entries, such as sbx:CA265_22425. These are probably homologs, not this organism's own genes.

- scyllo-Inositol + NADP <-> 2-Inosose + NADPH + H+ in the cytosol. scyllo-inositol:NADP+ oxidoreductase (EC 1.1.1.-, 1.1.1.371), encoded by sbx:CA265_22425 or cbat:M666_00210 or liv:LIV_1702.
- Inositol 1-phosphate + H2O -> Phosphate + L-Inositol in the cytosol. 1D-myo-Inositol 1-phosphate phosphohydrolase (EC 3.1.3.25), encoded by lmu:LBLM1_07775.
- Inositol 4-phosphate + H2O -> Phosphate + L-Inositol in the cytosol. 1D-myo-Inositol 4-phosphate phosphohydrolase (EC 3.1.3.25), encoded by lmu:LBLM1_07775.

Genes: sbx:CA265_22425, cbat:M666_00210, liv:LIV_1702, lmu:LBLM1_07775

Subsystem: Inositol phosphate metabolism